Inorganic Ion Transport and Metabolism in an organism or community that the file does not name
Subsystem of SRR9219865.asm1 (Gibbons-Lab/2021_microbiome_course_data), a genome-scale metabolic model of an organism or community that the file does not name. It holds 110 reactions and 117 genes.
The model file names no subsystems; reactions are grouped by the subsystem or pathway that their identifiers have in BiGG, VMH, KEGG or MetaCyc, so a group may be only a fragment of its pathway.

1. Arsenate reductase (ASR), EC 1.20.4.1
   Arsenate + 2 Reduced glutathione + 2 H+ → Arsenite + Oxidized glutathione + H2O  (cytosol)
   Genes: k141_807_38 or (k141_1116_179 and k141_1318_82)

2. Calcium (Ca+2) transport out via proton antiport (periplasm) (CA2t3pp)
   Calcium [cytosol] + H+ [periplasm] → Calcium [periplasm] + H+ [cytosol]
   Genes: k141_197_20

3. Calcium / sodium antiporter (1:1) (CAt6pp)
   Calcium [cytosol] + Sodium [periplasm] ⇌ Calcium [periplasm] + Sodium [cytosol]
   Genes: k141_339_27

4. Coprogen(Fe(III)) reductase (CPGNR1)
   2 Coprogen + FADH2 → 2 Coprogen unloaded (no Fe(III)) + FAD + 2 Fe2+ + 2 H+  (cytosol)

5. Coprogen unloaded secretion (CPGNUtpp)
   Coprogen unloaded (no Fe(III)) [cytosol] + H+ [periplasm] → Coprogen unloaded (no Fe(III)) [periplasm] + H+ [cytosol]

6. Coprogen unloaded secretion (extracellular) (CPGNUtex)
   Coprogen unloaded (no Fe(III)) [periplasm] + H+ [periplasm] → Coprogen unloaded (no Fe(III)) [extracellular space] + H+ [cytosol]

7. Iron (Fe+2) transport out via proton antiport (periplasm) (FE2t3pp)
   Fe2+ [cytosol] + H+ [periplasm] → Fe2+ [periplasm] + H+ [cytosol]
   Genes: k141_418_16

8. Iron (II) transport via ABC system (periplasm) (FE2abcpp)
   ATP [cytosol] + Fe2+ [periplasm] + H2O [cytosol] → ADP [cytosol] + Fe2+ [cytosol] + H+ [cytosol] + Phosphate [cytosol]
   Genes: k141_1116_68 or (k141_1404_3 and k141_1404_4 and k141_1404_5 and k141_1404_6)

9. Iron (II) transport in via proton symport (periplasm) (FE2t2pp)
   Fe2+ [periplasm] + H+ [periplasm] → Fe2+ [cytosol] + H+ [cytosol]
   Genes: k141_880_16

10. Iron (+2) transport in via permease (no H+) (FE2tpp)
   Fe2+ [periplasm] → Fe2+ [cytosol]
   Genes: k141_253_34

11. Ferroxidase (FEROpp), EC 1.16.3.1
   4 Fe2+ + 4 H+ + O2 → 4 Iron (Fe3+) + 2 H2O  (periplasm)
   Genes: k141_1436_14 or k141_939_3

12. Iron (III) transport via ABC system (periplasm to cytoplasm) (FE3abcpp), EC 3.6.3.30
   ATP [cytosol] + Iron (Fe3+) [periplasm] + H2O [cytosol] → ADP [cytosol] + Iron (Fe3+) [cytosol] + H+ [cytosol] + Phosphate [cytosol]
   Genes: k141_590_66 or (k141_1466_19 and k141_1599_43) or (k141_1466_19 and k141_869_20) or (k141_590_66 and k141_720_31)

13. Cuprous Oxidase (Cu+1) (CU1Opp), EC 1.16.3
   4 Cu+ + 4 H+ + O2 → 4 Copper + 2 H2O  (periplasm)
   Genes: k141_1436_14

14. Copper transport in via permease (no H+) (CU2tpp)
   Copper [periplasm] → Copper [cytosol]
   Genes: k141_253_34

15. Copper (Cu+2) ABC transporter (periplasm) (CU2abcpp), EC 3.6.3.4
   ATP [cytosol] + Copper [cytosol] + H2O [cytosol] → ADP [cytosol] + Copper [periplasm] + H+ [cytosol] + Phosphate [cytosol]
   Genes: k141_1116_128 or k141_1447_33

16. Cyanide sulfurtransferase (periplasmic) (CYANSTpp), EC 2.8.1.1
   Hydrogen cyanide + Thiosulfate → H+ + Sulfite + Thiocyanate  (periplasm)
   Genes: k141_1543_60 or k141_590_67

17. 23dhbsz3  Fe III import (DHBSZ3FEtonex)
   2-3-dihydroxybenzoylserine trimer-Fe-III [extracellular space] + H+ [periplasm] → 2-3-dihydroxybenzoylserine trimer-Fe-III [periplasm] + H+ [cytosol]
   Genes: (k141_1169_22 and k141_20_8 and k141_700_18 and k141_700_19) or (k141_1170_45 and k141_20_8 and k141_700_18 and k141_700_19)

18. 23dhbsz3 Fe III transport via ABC system periplasm (DHBSZ3FEabcpp)
   ATP [cytosol] + 2-3-dihydroxybenzoylserine trimer-Fe-III [periplasm] + H2O [cytosol] → ADP [cytosol] + 2-3-dihydroxybenzoylserine trimer-Fe-III [cytosol] + H+ [cytosol] + Phosphate [cytosol]
   Genes: k141_1170_36 and k141_1170_38 and k141_1170_39 and k141_1170_40

19. Fe(III)-(2,3-dihydroxybenzoylserine)3 reductase via NADPH (FE3DHBZS3R)
   2 2-3-dihydroxybenzoylserine trimer-Fe-III + NADPH → 2 2-3-dihydroxybenzoylserine trimer + 2 Fe2+ + 3 H+ + NADP+  (cytosol)
   Genes: k141_253_9

20. 23DHBS polymer hydrolase (DHBZS3H)
   2-3-dihydroxybenzoylserine trimer + H2O → 2-3-dihydroxybenzoylserine dimer + 2,3-dihydroxybenzoylserine + H+  (cytosol)
   Genes: k141_1170_44

21. 23DHBS polymer hydrolase (DHBZS2H)
   2-3-dihydroxybenzoylserine dimer + H2O → 2 2,3-dihydroxybenzoylserine + H+  (cytosol)
   Genes: k141_1170_44

22. Fe3dhbzs3 Fe III reduction and offloading (FEDHBZS3R1)
   FADH2 + 2 2-3-dihydroxybenzoylserine trimer-Fe-III → 2 2-3-dihydroxybenzoylserine trimer + FAD + 2 Fe2+ + 4 H+  (cytosol)
   Genes: k141_1170_44

23. Fe3dhbzs3 Fe III reduction and offloading (FEDHBZS3R2)
   2 2-3-dihydroxybenzoylserine trimer-Fe-III + Reduced FMN → 2 2-3-dihydroxybenzoylserine trimer + 2 Fe2+ + FMN C17H19N4O9P + 4 H+  (cytosol)
   Genes: k141_1170_44

24. Fe3dhbzs3 Fe III reduction and offloading (FEDHBZS3R3)
   2 2-3-dihydroxybenzoylserine trimer-Fe-III + Reduced riboflavin → 2 2-3-dihydroxybenzoylserine trimer + 2 Fe2+ + 4 H+ + Riboflavin C17H20N4O6  (cytosol)
   Genes: k141_1170_44

25. FMNH2-dependent monooxygenase (FDMO), EC 1.14.14.5
   Reduced FMN + Isethionic acid + O2 → FMN C17H19N4O9P + Glycolaldehyde + H2O + H+ + Sulfite  (cytosol)
   Genes: k141_78_27

26. FMNH2-dependent monooxygenase (methanesulfonate) (FDMO2), EC 1.14.14.34, 1.14.14.5
   Reduced FMN + Methanesulfonate + O2 → Formaldehyde + FMN C17H19N4O9P + H2O + H+ + Sulfite  (cytosol)
   Genes: k141_78_27

27. FMNH2-dependent monooxygenase (ethanesulfonate) (FDMO3)
   Ethanesulfonate + Reduced FMN + O2 → Acetaldehyde + FMN C17H19N4O9P + H2O + H+ + Sulfite  (cytosol)
   Genes: k141_78_27

28. FMNH2-dependent monooxygenase (butanesulfonate) (FDMO4), EC 1.14.14.5
   Butanesulfonate + Reduced FMN + O2 → Butanal + FMN C17H19N4O9P + H2O + H+ + Sulfite  (cytosol)
   Genes: k141_78_27

29. FMNH2-dependent monooxygenase (sulfoacetate) (FDMO6)
   Reduced FMN + O2 + Sulfoacetate → FMN C17H19N4O9P + Glyoxylate + H2O + H+ + Sulfite  (cytosol)
   Genes: k141_78_27

30. Ferric-dicitrate reductase via nadph (FE3DCITR5)
   2 Fe(III)dicitrate + NADPH → 4 Citrate + 2 Fe2+ + H+ + NADP+  (cytosol)
   Genes: k141_253_9

31. Iron transport from ferric-dicitrate via ABC system (periplasm) (FE3DCITabcpp)
   ATP [cytosol] + Fe(III)dicitrate [periplasm] + H2O [cytosol] → ADP [cytosol] + 2 Citrate [cytosol] + Iron (Fe3+) [cytosol] + H+ [cytosol] + Phosphate [cytosol]
   Genes: k141_140_18 or (k141_88_33 and k141_88_34) or (k141_140_18 and k141_140_19 and k141_140_20) or (k141_457_4 and k141_457_5 and k141_457_6 and k141_457_7)

32. Ferric 2,3-dihydroxybenzoylserine transport via ABC system (periplasm) (FE3DHBZSabcpp)
   ATP [cytosol] + Ferric 2,3-dihydroxybenzoylserine [periplasm] + H2O [cytosol] → ADP [cytosol] + Ferric 2,3-dihydroxybenzoylserine [cytosol] + H+ [cytosol] + Phosphate [cytosol]
   Genes: k141_1170_36 and k141_1170_38 and k141_1170_39 and k141_1170_40

33. Release of Fe(III) from ferric 2,3-dihydroxybenzoylserine (FE3DHBZR)
   Ferric 2,3-dihydroxybenzoylserine → 2,3-dihydroxybenzoylserine + Iron (Fe3+)  (cytosol)

34. Ferric-dicitrate transport via ABC system (periplasm) (FE3HOXabcpp)
   ATP [cytosol] + Fe(III)hydroxamate [periplasm] + H2O [cytosol] → ADP [cytosol] + Fe(III)hydroxamate [cytosol] + H+ [cytosol] + Phosphate [cytosol]
   Genes: k141_140_18 and k141_140_19 and k141_140_20

35. Fe(III)hydroxamate reductase (FE3HOXR3)
   2 Fe(III)hydroxamate + Reduced riboflavin → 2 Fe2+ + 2 Fe(III)hydoxamate, unloaded + 2 H+ + Riboflavin C17H20N4O6  (cytosol)

36. Fe(III)hydroxamate unloaded secretion (FE3HOXUtex)
   Fe(III)hydoxamate, unloaded [cytosol] + H+ [periplasm] → Fe(III)hydoxamate, unloaded [periplasm] + H+ [cytosol]

37. Fe(III)hydroxamate unloaded secretion (extracellular) (FE3HOXUtpp)
   Fe(III)hydoxamate, unloaded [periplasm] + H+ [periplasm] → Fe(III)hydoxamate, unloaded [extracellular space] + H+ [cytosol]

38. Fe-enterobactin transport via ABC system (periplasm) (FEENTERabcpp), EC 3.6.3.34
   ATP [cytosol] + Fe-enterobactin [periplasm] + H2O [cytosol] → ADP [cytosol] + Fe-enterobactin [cytosol] + H+ [cytosol] + Phosphate [cytosol]
   Genes: k141_1170_36 and k141_1170_38 and k141_1170_39 and k141_1170_40

39. Enterochelin Esterase (Fe containing) (ENTERES2)
   Fe-enterobactin + 3 H2O → 3 2,3-dihydroxybenzoylserine + Iron (Fe3+) + 2 H+  (cytosol)
   Genes: k141_1170_44

40. Enterochelin Esterase (Fe containing) (FEENTERES)
   Fe-enterobactin + H2O + H+ → 2-3-dihydroxybenzoylserine trimer-Fe-III  (cytosol)
   Genes: k141_1170_44

41. Fe-enterobactin reduction (Fe(III)-unloading) (FEENTERR1)
   FADH2 + 2 Fe-enterobactin → 2 Enterochelin + FAD + 2 Fe2+ + 2 H+  (cytosol)
   Genes: k141_1170_44

42. Enterochelin Esterase (ENTERES), EC 3.1.1
   Enterochelin + 3 H2O → 3 2,3-dihydroxybenzoylserine + 2 H+  (cytosol)
   Genes: k141_1170_44

43. Enterobactin hydrolase (ENTERH)
   Enterochelin + H2O → 2-3-dihydroxybenzoylserine trimer  (cytosol)
   Genes: k141_1170_44

44. Fe-enterobactin reduction (Fe(III)-unloading) (FEENTERR2)
   2 Fe-enterobactin + Reduced FMN → 2 Enterochelin + 2 Fe2+ + FMN C17H19N4O9P + 2 H+  (cytosol)
   Genes: k141_1170_44

45. Fe-enterobactin reduction (Fe(III)-unloading) (FEENTERR3)
   2 Fe-enterobactin + Reduced riboflavin → 2 Enterochelin + 2 Fe2+ + 2 H+ + Riboflavin C17H20N4O6  (cytosol)
   Genes: k141_1170_44

46. Fe-enterobactin reduction via nadph (FEENTERR4)
   2 Fe-enterobactin + NADPH → 2 Enterochelin + 2 Fe2+ + H+ + NADP+  (cytosol)
   Genes: k141_253_9

47. Enterochelin transport (secretion periplasm) (FEENTERtex)
   Enterochelin [periplasm] + H+ [periplasm] → Enterochelin [extracellular space] + H+ [cytosol]
   Genes: k141_253_41

48. Ferroxamine transport via ABC system (periplasm) (FEOXAMabcpp)
   ATP [cytosol] + Generic ferrioxamine-Fe-III [periplasm] + H2O [cytosol] → ADP [cytosol] + Generic ferrioxamine-Fe-III [cytosol] + H+ [cytosol] + Phosphate [cytosol]
   Genes: k141_140_18 or (k141_88_33 and k141_88_34) or (k141_140_18 and k141_140_19 and k141_140_20)

49. Ferroxamine reductase (FEOXAMR1)
   FADH2 + 2 Generic ferrioxamine-Fe-III → FAD + 2 Fe2+ + 2 Ferroxamine minus Fe(3) + 2 H+  (cytosol)
   Genes: k141_392_89 or k141_869_45

50. Ferroxamine (minus Fe3) secretion (to periplasm) (FEOXAMUtpp)
   Ferroxamine minus Fe(3) [cytosol] + H+ [periplasm] → Ferroxamine minus Fe(3) [periplasm] + H+ [cytosol]

51. Ferroxamine (minus Fe3) secretion (to extracellular) (FEOXAMUtex)
   Ferroxamine minus Fe(3) [periplasm] + H+ [periplasm] → Ferroxamine minus Fe(3) [extracellular space] + H+ [cytosol]

52. Ferroxamine reductase (FEOXAMR2)
   2 Generic ferrioxamine-Fe-III + Reduced FMN → 2 Fe2+ + 2 Ferroxamine minus Fe(3) + FMN C17H19N4O9P + 2 H+  (cytosol)
   Genes: k141_392_89 or k141_869_45

53. Ferroxamine reductase (FEOXAMR3)
   2 Generic ferrioxamine-Fe-III + Reduced riboflavin → 2 Fe2+ + 2 Ferroxamine minus Fe(3) + 2 H+ + Riboflavin C17H20N4O6  (cytosol)
   Genes: k141_392_89 or k141_869_45

54. Mercury (Hg+2) ABC transporter (periplasm) (HG2abcpp)
   ATP [cytosol] + H2O [cytosol] + Mercury charged 2 [cytosol] → ADP [cytosol] + H+ [cytosol] + Mercury charged 2 [periplasm] + Phosphate [cytosol]
   Genes: k141_1116_128

55. Mercury (Hg+2) transport out via proton antiport (periplasm) (HG2t3pp)
   H+ [periplasm] + Mercury charged 2 [cytosol] → H+ [cytosol] + Mercury charged 2 [periplasm]
   Genes: k141_418_16

56. Magnesium (+2) transport in via diffusion (MG2tpp)
   Magnesium [periplasm] → Magnesium [cytosol]
   Genes: k141_1543_86 or k141_392_50

57. Magnesium (Mg+2) ABC transporter (ubtake, periplasm) (MG2uabcpp), EC 3.6.3.2
   ATP [cytosol] + H2O [cytosol] + Magnesium [periplasm] → ADP [cytosol] + H+ [cytosol] + Magnesium [cytosol] + Phosphate [cytosol]
   Genes: k141_1391_9 or k141_820_12

58. Molybdate transport via ABC system (periplasm) (MOBDabcpp), EC 3.6.3.29
   ATP [cytosol] + H2O [cytosol] + Molybdate [periplasm] → ADP [cytosol] + H+ [cytosol] + Molybdate [cytosol] + Phosphate [cytosol]
   Genes: k141_1421_119 or (k141_1421_118 and k141_1421_119) or (k141_1421_118 and k141_1421_119 and k141_1421_120) or (k141_1466_19 and k141_1466_20 and k141_1466_21) or (k141_1466_19 and k141_1466_20 and k141_1466_21 and k141_1466_22) or (k141_1466_19 and k141_1466_20 and k141_1466_21 and k141_418_19)

59. Nitrious oxide transport (diffusion) (N2Otpp)
   Nitrous oxide [periplasm] ⇌ Nitrous oxide [cytosol]
   Genes: none (spontaneous)

60. Sodium proton antiporter (H:NA is 1.5) (periplasm) (NAt3_1p5pp)
   3 H+ [periplasm] + 2 Sodium [cytosol] → 3 H+ [cytosol] + 2 Sodium [periplasm]
   Genes: k141_88_18

61. Sodium proton antiporter (H:NA is 2) (periplasm) (NAt3_2pp)
   2 H+ [periplasm] + Sodium [cytosol] → 2 H+ [cytosol] + Sodium [periplasm]
   Genes: k141_1599_95

62. Sodium transport out via proton antiport (cytoplasm to periplasm) (NAt3pp)
   H+ [periplasm] + Sodium [cytosol] → H+ [cytosol] + Sodium [periplasm]
   Genes: k141_1116_13 or k141_1421_35 or k141_1457_2 or k141_197_20 or k141_691_118 or k141_88_25

63. Ammonia reversible transport (periplasm) (NH4tpp)
   Ammonium [periplasm] ⇌ Ammonium [cytosol]
   Genes: k141_1402_10 (can also be spontaneous)

64. NO transport (diffusion) (NOtpp)
   Nitric oxide [periplasm] ⇌ Nitric oxide [cytosol]
   Genes: none (spontaneous)

65. O2 transport via diffusion (periplasm) (O2tpp)
   O2 [periplasm] ⇌ O2 [cytosol]
   Genes: none (spontaneous)

66. Phosphate reversible transport via symport (periplasm) (PIt2rpp)
   H+ [periplasm] + Phosphate [periplasm] → H+ [cytosol] + Phosphate [cytosol]
   Genes: k141_1116_158 or k141_700_2

67. Phosphate export via facillated diffusion (periplasm) (PItpp)
   Phosphate [cytosol] → Phosphate [periplasm]
   Genes: k141_126_10

68. Phosphate transport via ABC system (uptake, periplasm) (PIuabcpp), EC 3.6.3.27
   ATP [cytosol] + H2O [cytosol] + Phosphate [periplasm] → ADP [cytosol] + H+ [cytosol] + 2 Phosphate [cytosol]
   Genes: (k141_98_24 and k141_98_25 and k141_98_26) or (k141_98_23 and k141_98_24 and k141_98_25 and k141_98_26) or (k141_1116_86 and k141_98_23 and k141_98_24 and k141_98_25 and k141_98_26)

69. Salmochelin s2 Fe III import (SALCHS2FEtonex)
   H+ [periplasm] + Salmochelin-S2-Fe-III [extracellular space] → H+ [cytosol] + Salmochelin-S2-Fe-III [periplasm]
   Genes: k141_1170_45

70. Salmochelin s2 Fe III transport via ABC system periplasm (SALCHS2FEabcpp)
   ATP [cytosol] + H2O [cytosol] + Salmochelin-S2-Fe-III [periplasm] → ADP [cytosol] + H+ [cytosol] + Phosphate [cytosol] + Salmochelin-S2-Fe-III [cytosol]
   Genes: k141_1170_36 and k141_1170_38 and k141_1170_39 and k141_1170_40

71. Salmochelin s2 Fe III reduction and offloading (SALCHS2FER1)
   FADH2 + 2 Salmochelin-S2-Fe-III → FAD + 2 Fe2+ + 4 H+ + 2 Salmochelin-S2  (cytosol)

72. Salmochelin s2 hydrolase (SALCHS2H)
   H2O + Salmochelin-S2 → Salmochelin-S1 + Salmochelin-SX  (cytosol)

73. Salmochelin s1 hydrolase (SALCHS1H)
   H2O + Salmochelin-S1 → 2,3-dihydroxybenzoylserine + Salmochelin-SX + H+  (cytosol)

74. Salmochelin S4 Fe III transport via ABC system periplasm (SALCHS4FEabcpp)
   ATP [cytosol] + H2O [cytosol] + Salmochelin-S4-Fe-III [periplasm] → ADP [cytosol] + H+ [cytosol] + Phosphate [cytosol] + Salmochelin-S4-Fe-III [cytosol]
   Genes: k141_1170_36 and k141_1170_38 and k141_1170_39 and k141_1170_40

75. Salmochelin S4 Fe III reduction Fe III unloading (SALCHS4FER3)
   Reduced riboflavin + 2 Salmochelin-S4-Fe-III → 2 Fe2+ + 4 H+ + Riboflavin C17H20N4O6 + 2 Salmochelin-S4  (cytosol)

76. Salmochelin S4 transport secretion periplasm (SALCHS4tex)
   H+ [periplasm] + Salmochelin-S4 [periplasm] → H+ [cytosol] + Salmochelin-S4 [extracellular space]

77. Selenite transport via diffusion, cytosol (SELTt)
   Selenite [extracellular space] ⇌ Selenite [cytosol]

78. Selenatenate transport via ABC system (periplasm) (SELabcpp)
   ATP [cytosol] + H2O [cytosol] + Selenate [periplasm] → ADP [cytosol] + H+ [cytosol] + Phosphate [cytosol] + Selenate [cytosol]
   Genes: (k141_1410_20 and k141_1410_21 and k141_1410_22) or (k141_1466_19 and k141_1466_21 and k141_418_19) or (k141_78_25 and k141_78_26 and k141_78_28) or (k141_1466_19 and k141_1466_20 and k141_1466_21 and k141_1466_22) or (k141_1466_19 and k141_1466_20 and k141_1466_21 and k141_418_19)

79. Selenate reductase (SELR)
   Menaquinol 8 + Selenate → H2O + Menaquinone 8 + Selenite  (cytosol)
   Genes: k141_1403_5 or (k141_822_22 and k141_822_23) or (k141_822_22 and k141_822_23 and k141_822_24 and k141_822_25)

80. Selenate transport via proton symport (periplasm) (SELtpp)
   2 H+ [periplasm] + Selenate [periplasm] → 2 H+ [cytosol] + Selenate [cytosol]
   Genes: k141_1466_19 and k141_1466_20 and k141_1466_21 and k141_1466_22

81. Selenite ABC transporter (periplasm) (SLNTabcpp)
   ATP [cytosol] + H2O [cytosol] + Selenite [periplasm] → ADP [cytosol] + H+ [cytosol] + Phosphate [cytosol] + Selenite [cytosol]
   Genes: (k141_1466_19 and k141_1466_20 and k141_1466_21 and k141_1466_22) or (k141_1466_19 and k141_1466_20 and k141_1466_21 and k141_418_19)

82. Selenite transport via proton symport (periplasm) (SLNTtpp)
   H+ [periplasm] + Selenite [periplasm] → H+ [cytosol] + Selenite [cytosol]
   Genes: k141_1466_19 and k141_1466_20 and k141_1466_21 and k141_1466_22

83. Sulfate transport in via proton symport (periplasm to cytoplasm) (SO4t2pp)
   H+ [periplasm] + Sulfate [periplasm] → H+ [cytosol] + Sulfate [cytosol]
   Genes: k141_1466_11 or k141_516_11

84. Sulfate transport via ABC system (periplasm) (SULabcpp), EC 3.6.3.25
   ATP [cytosol] + H2O [cytosol] + Sulfate [periplasm] → ADP [cytosol] + H+ [cytosol] + Phosphate [cytosol] + Sulfate [cytosol]
   Genes: (k141_1421_118 and k141_1421_119 and k141_1421_120) or (k141_1466_19 and k141_1466_20 and k141_1466_21) or (k141_1466_19 and k141_1466_20 and k141_1466_21 and k141_1466_22) or (k141_1466_19 and k141_1466_20 and k141_1466_21 and k141_418_19)

85. Thiosulfate transport via ABC system (periplasm) (TSULabcpp), EC 3.6.3.25
   ATP [cytosol] + H2O [cytosol] + Thiosulfate [periplasm] → ADP [cytosol] + H+ [cytosol] + Phosphate [cytosol] + Thiosulfate [cytosol]
   Genes: (k141_1466_19 and k141_1466_20 and k141_1466_21) or (k141_1466_19 and k141_1466_20 and k141_1466_21 and k141_1466_22) or (k141_1466_19 and k141_1466_20 and k141_1466_21 and k141_418_19)

86. Cadmium (Cd+2) ABC transporter (periplasm) (CD2abcpp), EC 3.6.3.3, 3.6.3.46
   ATP [cytosol] + Cadmium [cytosol] + H2O [cytosol] → ADP [cytosol] + Cadmium [periplasm] + H+ [cytosol] + Phosphate [cytosol]
   Genes: k141_1116_128

87. Cadmium (+2) transport in via permease (no H+) (CD2tpp)
   Cadmium [periplasm] → Cadmium [cytosol]
   Genes: k141_253_34

88. Cadmium (Cd+2) transport out via proton antiport (periplasm) (CD2t3pp)
   Cadmium [cytosol] + H+ [periplasm] → Cadmium [periplasm] + H+ [cytosol]
   Genes: k141_1421_131 or k141_418_16

89. Chloride transport out via proton antiport (2:1) (periplasm) (CLt3_2pp)
   2 Chloride [cytosol] + H+ [periplasm] → 2 Chloride [periplasm] + H+ [cytosol]
   Genes: k141_140_22 or k141_822_20

90. Chloride ion transport in via diffusion (periplasm) (CLtipp)
   Chloride [periplasm] → Chloride [cytosol]
   Genes: k141_822_20

91. Cobalt (Co+2) ABC transporter (periplasm) (COBALT2abcpp)
   ATP [cytosol] + Co2+ [cytosol] + H2O [cytosol] → ADP [cytosol] + Co2+ [periplasm] + H+ [cytosol] + Phosphate [cytosol]
   Genes: k141_1116_128 or (k141_1209_10 and k141_1383_14)

92. Cobalt transport in via permease (no H+) (COBALT2tpp)
   Co2+ [periplasm] → Co2+ [cytosol]
   Genes: k141_1543_86 or k141_253_34 or k141_392_50

93. Cobalt (Co+2) transport out via proton antiport (periplasm) (COBALT2t3pp)
   Co2+ [cytosol] + H+ [periplasm] → Co2+ [periplasm] + H+ [cytosol]
   Genes: k141_1421_131 or k141_418_16

94. Cobalt II transport via ABC system periplasm I (Cobalt2abcppI)
   ATP [cytosol] + Co2+ [periplasm] + H2O [cytosol] → ADP [cytosol] + Co2+ [cytosol] + H+ [cytosol] + Phosphate [cytosol]
   Genes: k141_1209_10 or k141_691_10 or (k141_1209_10 and k141_1383_14)

95. Potassium ABC transporter (periplasm) (Kabcpp), EC 3.6.3.10, 3.6.3.12
   ATP [cytosol] + H2O [cytosol] + Potassium [periplasm] → ADP [cytosol] + H+ [cytosol] + Potassium [cytosol] + Phosphate [cytosol]
   Genes: (k141_1409_48 and k141_1409_49 and k141_1409_50) or (k141_1409_47 and k141_1409_48 and k141_1409_49 and k141_1409_50)

96. Potassium transport out via proton antiport (periplasm) (Kt3pp)
   H+ [periplasm] + Potassium [cytosol] → H+ [cytosol] + Potassium [periplasm]
   Genes: k141_1116_13 or k141_1421_35 or k141_1457_2 or k141_1599_64 or k141_197_20 or k141_691_90 or k141_88_25

97. Potassium transport in via proton symport (periplasm) (Kt2pp)
   H+ [periplasm] + Potassium [periplasm] → H+ [cytosol] + Potassium [cytosol]
   Genes: k141_324_1 or k141_857_2 or k141_939_37 or (k141_1543_43 and k141_939_37) or (k141_392_94 and k141_939_37) or (k141_1543_43 and k141_392_94 and k141_939_37)

98. Manganese (Mn+2) transport out via proton antiport (periplasm) (MN2t3pp)
   H+ [periplasm] + Manganese [cytosol] → H+ [cytosol] + Manganese [periplasm]
   Genes: k141_1421_131 or k141_418_16

99. Manganese transport in via permease (no H+) (MN2tpp)
   Manganese [periplasm] → Manganese [cytosol]
   Genes: k141_253_34

100. Manganese Mn2 transport via ABC system periplasm (MNabc_1), EC 3.6.3.35
   ATP [cytosol] + H2O [cytosol] + Manganese [periplasm] → ADP [cytosol] + H+ [cytosol] + Manganese [cytosol] + Phosphate [cytosol]
   Genes: k141_590_168 or (k141_590_168 and k141_590_169) or (k141_1404_3 and k141_1404_4 and k141_1404_5) or (k141_1404_3 and k141_1404_4 and k141_1404_5 and k141_1404_6)

101. Nickle (Ni+2) ABC transporter (periplasm) (NI2abcpp), EC 3.6.3.24
   ATP [cytosol] + H2O [cytosol] + Nickel [cytosol] → ADP [cytosol] + H+ [cytosol] + Nickel [periplasm] + Phosphate [cytosol]
   Genes: k141_1116_128 or k141_1116_139 or k141_1116_140

102. Nickel (+2) transport in via permease (no H+) (NI2tpp)
   Nickel [periplasm] → Nickel [cytosol]
   Genes: k141_1543_86 or k141_392_50

103. Nickle (Ni+2) transport out via proton antiport (periplasm) (NI2t3pp)
   H+ [periplasm] + Nickel [cytosol] → H+ [cytosol] + Nickel [periplasm]
   Genes: k141_1421_131 or k141_418_16

104. Nickel transport via ABC system (uptake, periplasm) (NI2uabcpp), EC 3.6.3.24
   ATP [cytosol] + H2O [cytosol] + Nickel [periplasm] → ADP [cytosol] + H+ [cytosol] + Nickel [cytosol] + Phosphate [cytosol]
   Genes: k141_1116_136 or k141_1391_9 or (k141_1209_10 and k141_1383_14) or (k141_1116_136 and k141_1116_137 and k141_1116_138 and k141_1116_139 and k141_1116_140)

105. Nitrite transport in via proton symport, reversible (periplasm) (NO2t2rpp)
   H+ [periplasm] + Nitrite [periplasm] → H+ [cytosol] + Nitrite [cytosol]
   Genes: k141_1116_30 or k141_197_12 or k141_680_6 or k141_921_13

106. Nitrate transport in via nitrite antiport (periplasm) (NO3t7pp)
   Nitrite [cytosol] + Nitrate [periplasm] → Nitrite [periplasm] + Nitrate [cytosol]
   Genes: k141_197_12 or k141_680_6

107. Zinc (Zn+2) ABC transporter, efflux (periplasm) (ZN2abcpp), EC 3.6.3.5
   ATP [cytosol] + H2O [cytosol] + Zinc [cytosol] → ADP [cytosol] + H+ [cytosol] + Phosphate [cytosol] + Zinc [periplasm]
   Genes: k141_1116_128

108. Zinc transport in via permease (no H+) (ZN2tpp)
   Zinc [periplasm] → Zinc [cytosol]
   Genes: k141_253_34

109. Zinc (Zn+2) transport out via proton antiport (periplasm) (ZN2t3pp)
   H+ [periplasm] + Zinc [cytosol] → H+ [cytosol] + Zinc [periplasm]
   Genes: k141_1421_131 or k141_418_16

110. Zinc (Zn+2) transport via ABC system (periplasm) (ZNabcpp), EC 3.6.3.5
   ATP [cytosol] + H2O [cytosol] + Zinc [periplasm] → ADP [cytosol] + H+ [cytosol] + Phosphate [cytosol] + Zinc [cytosol]
   Genes: k141_590_168 or (k141_590_167 and k141_590_169) or (k141_590_168 and k141_590_169) or (k141_590_167 and k141_590_168 and k141_590_169)